Pentose phosphate pathway in an organism or community that the file does not name
Subsystem of SRR9220428.asm1 (Gibbons-Lab/2021_microbiome_course_data), a genome-scale metabolic model of an organism or community that the file does not name. It holds 15 reactions and 26 genes.
The model file names no subsystems; reactions are grouped by the subsystem or pathway that their identifiers have in BiGG, VMH, KEGG or MetaCyc, so a group may be only a fragment of its pathway.

1. Glucose 6-phosphate dehydrogenase, EC 1.1.1.363, 1.1.1.49
   D-Glucose 6-phosphate + NADP+ <-> 6-phospho-D-glucono-1,5-lactone + H+ + NADPH  (cytosol)
   Genes: k141_178_46
   Rhea 15841, 15842; KEGG R00835; MetaNetX MNXR99907

2. 6-phosphogluconolactonase, EC 3.1.1.31
   6-phospho-D-glucono-1,5-lactone + H2O -> 6-Phospho-D-gluconate + H+  (cytosol)
   Genes: k141_176_101 or k141_178_46 or k141_81_214
   Rhea 12556, 12557; KEGG R02035; MetaNetX MNXR102539

3. 6-phosphogluconate dehydratase, EC 4.2.1.12
   6-Phospho-D-gluconate -> 2-Dehydro-3-deoxy-D-gluconate 6-phosphate + H2O  (cytosol)
   Genes: k141_127_7 or k141_178_47 or k141_94_65
   Rhea 17277, 17278; KEGG R02036; MetaNetX MNXR97898

4. 2-dehydro-3-deoxy-phosphogluconate aldolase, EC 4.1.2.14, 4.1.2.55
   2-Dehydro-3-deoxy-D-gluconate 6-phosphate -> Glyceraldehyde 3-phosphate + Pyruvate  (cytosol)
   Genes: k141_108_36 or k141_178_48
   Rhea 17089, 17090; KEGG R05605; MetaNetX MNXR97897

5. Transaldolase, EC 2.2.1.2
   Glyceraldehyde 3-phosphate + Sedoheptulose 7-phosphate <-> D-Erythrose 4-phosphate + D-Fructose 6-phosphate  (cytosol)
   Genes: k141_16_16 or k141_56_128 or k141_99_181
   Rhea 17053, 17054; KEGG R01827; MetaNetX MNXR104715

6. Sedoheptulose 1,7-bisphosphate D-glyceraldehyde-3-phosphate-lyase, EC 4.1.2.13
   Sedoheptulose 1,7-bisphosphate <-> Dihydroxyacetone phosphate + D-Erythrose 4-phosphate  (cytosol)
   Genes: k141_162_170 or k141_178_127 or k141_50_86 or k141_9_32
   Rhea 30167, 30168; KEGG R01829; MetaNetX MNXR99461

7. Transketolase, EC 2.2.1.1
   D-Erythrose 4-phosphate + D-Xylulose 5-phosphate <-> D-Fructose 6-phosphate + Glyceraldehyde 3-phosphate  (cytosol)
   Genes: k141_50_96 or k141_99_182
   Rhea 27626, 27627; KEGG R01830; MetaNetX MNXR104869

8. Transketolase, EC 2.2.1.1
   Alpha-D-Ribose 5-phosphate + D-Xylulose 5-phosphate <-> Glyceraldehyde 3-phosphate + Sedoheptulose 7-phosphate  (cytosol)
   Genes: k141_50_96 or k141_99_182
   MetaNetX MNXR104868

9. Phosphofructokinase (s7p), EC 2.7.1.11
   ATP + Sedoheptulose 7-phosphate -> ADP + H+ + Sedoheptulose 1,7-bisphosphate  (cytosol)
   Genes: k141_140_68
   Rhea 31443, 31444; KEGG R01843; MetaNetX MNXR102510

10. Sedoheptulose-bisphosphatase, EC 3.1.3.11, 3.1.3.37
   H2O + Sedoheptulose 1,7-bisphosphate -> Phosphate + Sedoheptulose 7-phosphate  (cytosol)
   Genes: k141_140_77
   Rhea 17461, 17462; KEGG R01845; MetaNetX MNXR104279

11. Phosphogluconate dehydrogenase, EC 1.1.1.351, 1.1.1.44
   6-Phospho-D-gluconate + NADP+ -> CO2 + NADPH + D-Ribulose 5-phosphate  (cytosol)
   Genes: k141_162_156 or k141_183_36 or k141_48_129
   Rhea 10116, 10117; KEGG R01528; MetaNetX MNXR100389

12. Ribulose 5-phosphate 3-epimerase, EC 5.1.3.1
   D-Ribulose 5-phosphate <-> D-Xylulose 5-phosphate  (cytosol)
   Genes: k141_68_103
   Rhea 13677, 13678; KEGG R01529; MetaNetX MNXR104083

13. Ribose-5-phosphate isomerase, EC 5.3.1.6
   Alpha-D-Ribose 5-phosphate <-> D-Ribulose 5-phosphate  (cytosol)
   Genes: k141_151_52 or k141_50_76
   MetaNetX MNXR104084

14. Glucose 6 phosphate isomerase, EC 5.1.3.15, 5.3.1.9
   D-Glucose 6-phosphate <-> Beta D glucose 6 phosphate  (cytosol)
   Genes: k141_151_114
   MetaNetX MNXR99909

15. Beta-D-Glucose-6-phosphate NADP+ 1-oxoreductase, EC 1.1.1.363, 1.1.1.49
   Beta D glucose 6 phosphate + NADP+ -> 6-phospho-D-glucono-1,5-lactone + H+ + NADPH  (cytosol)
   Genes: k141_178_46
   KEGG R02736; MetaNetX MNXR99903